One subsystem of KBase model GCF_000739455.1, a genome-scale metabolic model of Corynebacterium imitans: 30 reactions and 27 genes.
The model file names no subsystems; reactions are grouped by the subsystem or pathway that their identifiers have in BiGG, VMH, KEGG or MetaCyc, so a group may be only a fragment of its pathway.

reaction | equation | compartment | EC | gene rule | PMID
Cob(1)alamin transport via ABC system | H2O [cytosol] + ATP [cytosol] + Cbl [extracellular space] -> ADP [cytosol] + Phosphate [cytosol] + H+ [cytosol] + Cbl [cytosol] | several | 3.6.3.33 | CIMIT_RS04110 | -
D-glucosamine transport via PEP:Pyr PTS | Phosphoenolpyruvate [cytosol] + GLUM [extracellular space] <-> Pyruvate [cytosol] + D-Glucosamine phosphate [cytosol] | several | - | CIMIT_RS10015 | -
D-fructose transport via PEP:Pyr PTS | Phosphoenolpyruvate [cytosol] + D-Fructose [extracellular space] <-> Pyruvate [cytosol] + D-fructose-1-phosphate [cytosol] | several | - | CIMIT_RS10015 and CIMIT_RS07155 | -
mannitol transport via PEP:Pyr PTS | Phosphoenolpyruvate [cytosol] + D-Mannitol [extracellular space] <-> Pyruvate [cytosol] + D-mannitol-1-phosphate [cytosol] | several | - | CIMIT_RS10015 | -
maltose transport via PEP:Pyr PTS | Phosphoenolpyruvate [cytosol] + Maltose [extracellular space] <-> Pyruvate [cytosol] + maltose-6-phosphate [cytosol] | several | - | CIMIT_RS10015 | -
sucrose transport via PEP:Pyr PTS | Phosphoenolpyruvate [cytosol] + Sucrose [extracellular space] <-> Pyruvate [cytosol] + 6-Phosphosucrose [cytosol] | several | - | CIMIT_RS10015 | -
Galactitol transport via PEP:Pyr PTS | Phosphoenolpyruvate [cytosol] + Dulcose [extracellular space] <-> Pyruvate [cytosol] + Galactitol 1-phosphate [cytosol] | several | - | CIMIT_RS10015 | -
N-Acetyl-D-glucosamine transport via PEP:Pyr PTS | Phosphoenolpyruvate [cytosol] + N-Acetyl-D-glucosamine [extracellular space] <-> Pyruvate [cytosol] + N-Acetyl-D-glucosamine 6-phosphate [cytosol] | several | - | CIMIT_RS10015 | -
arbutin transport via PEP:Pyr PTS | Phosphoenolpyruvate [cytosol] + Ursin [extracellular space] <-> Pyruvate [cytosol] + Arbutin-6P [cytosol] | several | - | CIMIT_RS10025 and CIMIT_RS10015 | -
D-sorbitol transport via PEP:Pyr PTS | Phosphoenolpyruvate [cytosol] + Sorbitol [extracellular space] <-> Pyruvate [cytosol] + Sorbitol 6-phosphate [cytosol] | several | - | CIMIT_RS10015 | -
D-mannose transport via PEP:Pyr PTS | Phosphoenolpyruvate [cytosol] + D-Mannose [extracellular space] <-> Pyruvate [cytosol] + D-mannose-6-phosphate [cytosol] | several | - | CIMIT_RS10015 | -
D-glucose transport via PEP:Pyr PTS | D-Glucose [extracellular space] + Phosphoenolpyruvate [cytosol] <-> Pyruvate [cytosol] + D-glucose-6-phosphate [cytosol] | several | - | CIMIT_RS10015 | -
trehalose transport via PEP:Pyr PTS | Phosphoenolpyruvate [cytosol] + TRHL [extracellular space] <-> Pyruvate [cytosol] + Trehalose 6-phosphate [cytosol] | several | - | CIMIT_RS10015 | -
ATP phosphohydrolase (glycerol-3-phosphate-importing) | H2O [cytosol] + ATP [cytosol] + Glycerol-3-phosphate [extracellular space] -> ADP [cytosol] + Phosphate [cytosol] + H+ [cytosol] + Glycerol-3-phosphate [cytosol] | several | 3.6.3.20, 7.6.2.j | (CIMIT_RS10965 and CIMIT_RS11705) or CIMIT_RS10970 or CIMIT_RS10975 or CIMIT_RS10980 | -
Na+/glutamate symport | L-Glutamate [extracellular space] + Na+ [extracellular space] <-> L-Glutamate [cytosol] + Na+ [cytosol] | several | - | CIMIT_RS11760 and CIMIT_RS00385 | -
Succintate transport via proton symport (3 H) | Succinate [extracellular space] + 3 H+ [extracellular space] <-> Succinate [cytosol] + 3 H+ [cytosol] | several | - | CIMIT_RS06270 | -
arginine/ornithine antiporter | L-Arginine [extracellular space] + Ornithine [cytosol] <-> L-Arginine [cytosol] + Ornithine [extracellular space] | several | - | CIMIT_RS00420 | -
nonpolar-amino-acid-transporting ATPase | H2O [cytosol] + ATP [cytosol] + L-Methionine [extracellular space] -> ADP [cytosol] + Phosphate [cytosol] + L-Methionine [cytosol] + H+ [cytosol] | several | 3.6.3.22 | CIMIT_RS02255 and CIMIT_RS01945 and CIMIT_RS02250 and CIMIT_RS01935 and CIMIT_RS02240 | -
spermidine transport via ABC system | H2O [cytosol] + ATP [cytosol] + Spermidine [extracellular space] -> ADP [cytosol] + Phosphate [cytosol] + H+ [cytosol] + Spermidine [cytosol] | several | 3.6.3.31 | CIMIT_RS02315 | -
D-methionine transport via ABC system | H2O [cytosol] + ATP [cytosol] + D-Methionine [extracellular space] -> ADP [cytosol] + Phosphate [cytosol] + H+ [cytosol] + D-Methionine [cytosol] | several | 7.4.2.j | CIMIT_RS02255 and CIMIT_RS01945 and CIMIT_RS02250 and CIMIT_RS01935 and CIMIT_RS02240 | -
L-asparate transport via proton symport (3 H) | L-Aspartate [extracellular space] + 3 H+ [extracellular space] <-> L-Aspartate [cytosol] + 3 H+ [cytosol] | several | - | CIMIT_RS06270 | -
putrescine transport via ABC system | H2O [cytosol] + ATP [cytosol] + Putrescine [extracellular space] -> ADP [cytosol] + Phosphate [cytosol] + H+ [cytosol] + Putrescine [cytosol] | several | 3.6.3.31 | CIMIT_RS02315 | -
L-arabinose transport via ABC system | H2O [cytosol] + ATP [cytosol] + L-Arabinose [extracellular space] -> ADP [cytosol] + Phosphate [cytosol] + H+ [cytosol] + L-Arabinose [cytosol] | several | - | CIMIT_RS11725 and CIMIT_RS11720 | -
ATP phosphohydrolase (disaccharide-importing) | H2O [cytosol] + ATP [cytosol] + Amylotriose [extracellular space] -> ADP [cytosol] + Phosphate [cytosol] + H+ [cytosol] + Amylotriose [cytosol] | several | 3.6.3.18 | CIMIT_RS02680 and CIMIT_RS02685 and CIMIT_RS02690 | -
Maltose-ABC transport | H2O [cytosol] + ATP [cytosol] + Maltose [extracellular space] -> ADP [cytosol] + Phosphate [cytosol] + H+ [cytosol] + Maltose [cytosol] | several | 3.6.3.18, 3.6.3.19, 3.A.1.1.- | (CIMIT_RS11725 and CIMIT_RS11720) or (CIMIT_RS02680 and CIMIT_RS02685 and CIMIT_RS02690) | -
maltohexaose transport via ABC system | H2O [cytosol] + ATP [cytosol] + Maltohexaose [extracellular space] -> ADP [cytosol] + Phosphate [cytosol] + H+ [cytosol] + Maltohexaose [cytosol] | several | - | CIMIT_RS02685 or CIMIT_RS02680 or CIMIT_RS02690 | -
ATP phosphohydrolase (polar-amino-acid-importing) | H2O [cytosol] + ATP [cytosol] + L-Glutamine [extracellular space] -> ADP [cytosol] + Phosphate [cytosol] + L-Glutamine [cytosol] + H+ [cytosol] | several | 3.6.3.21, 7.4.2.1 | CIMIT_RS10270 | -
thiamine transport via ABC system | H2O [cytosol] + ATP [cytosol] + Thiamin [extracellular space] -> ADP [cytosol] + Phosphate [cytosol] + H+ [cytosol] + Thiamin [cytosol] | several | 7.6.2.p | CIMIT_RS04355 and CIMIT_RS04350 | -
D-Glucose-ABC transport | H2O [cytosol] + ATP [cytosol] + D-Glucose [extracellular space] -> ADP [cytosol] + Phosphate [cytosol] + D-Glucose [cytosol] + H+ [cytosol] | several | 7.5.2.- | CIMIT_RS11725 and CIMIT_RS11720 | -
glycolate transport via proton symport, reversible | H+ [cytosol] + Glycolate [cytosol] -> H+ [extracellular space] + Glycolate [extracellular space] | several | - | - | -

Genes: CIMIT_RS04110, CIMIT_RS10015, CIMIT_RS07155, CIMIT_RS10965, CIMIT_RS11705, CIMIT_RS10970, CIMIT_RS10975, CIMIT_RS10980, CIMIT_RS11760, CIMIT_RS00385, CIMIT_RS06270, CIMIT_RS00420, CIMIT_RS02255, CIMIT_RS01945, CIMIT_RS02250, CIMIT_RS01935, CIMIT_RS02240, CIMIT_RS02315, CIMIT_RS10025, CIMIT_RS11725, CIMIT_RS11720, CIMIT_RS02680, CIMIT_RS02685, CIMIT_RS02690, CIMIT_RS10270, CIMIT_RS04355, CIMIT_RS04350

Subsystem: Transport, Inner Membrane